AGORA2 Propionibacterium sp 5 U 42AFAA: Purine synthesis
Organism: Propionibacterium sp 5 U 42AFAA
11 reactions and 11 genes.
Reactions are grouped by the subsystem they have in other AGORA2 strains.

- N6-(1,2-Dicarboxyethyl)-AMP <-> AMP + Fumarate in the cytoplasm. adenylsuccinate lyase (EC 4.3.2.2), encoded by HMPREF1003_RS10530.
- (S)-2-[5-Amino-1-(5-phospho-D-ribosyl)imidazole-4-carboxamido]succinate <-> 5-Amino-1-(5-Phospho-D-ribosyl)imidazole-4-carboxamide + Fumarate in the cytoplasm. adenylosuccinate lyase (EC 4.3.2.2), encoded by HMPREF1003_RS10530.
- 10-Formyltetrahydrofolate + 5-Amino-1-(5-Phospho-D-ribosyl)imidazole-4-carboxamide <-> 5-Formamido-1-(5-phospho-D-ribosyl)imidazole-4-carboxamide + 5,6,7,8-Tetrahydrofolate in the cytoplasm. Phosphoribosylaminoimidazolecarboxamide Formyltransferase (EC 2.1.2.3), encoded by HMPREF1003_RS01785 and HMPREF1003_RS01785.
- Water + IMP <-> 5-Formamido-1-(5-phospho-D-ribosyl)imidazole-4-carboxamide in the cytoplasm. IMP Cyclohydrolase (EC 2.1.2.3, 3.5.4.10), encoded by HMPREF1003_RS01785 and HMPREF1003_RS01785.
- L-glutamine + Water + 5-Phospho-alpha-D-ribose 1-diphosphate -> L-glutamate + Diphosphate + 5-Phospho-beta-D-ribosylamine in the cytoplasm. Glutamine Phosphoribosyldiphosphate Amidotransferase (EC 2.4.2.14), encoded by HMPREF1003_RS10630.
- ATP + Glycine + 5-Phospho-beta-D-ribosylamine -> ADP + N1-(5-Phospho-D-ribosyl)glycinamide + proton + hydrogenphosphate in the cytoplasm. phosphoribosylglycinamide synthetase (EC 6.3.4.13), encoded by HMPREF1003_RS10525.
- 10-Formyltetrahydrofolate + N1-(5-Phospho-D-ribosyl)glycinamide -> N2-Formyl-N1-(5-phospho-D-ribosyl)glycinamide + proton + 5,6,7,8-Tetrahydrofolate in the cytoplasm. phosphoribosylglycinamide formyltransferase, irreversible (EC 2.1.2.2), encoded by HMPREF1003_RS01780.
- ATP + N2-Formyl-N1-(5-phospho-D-ribosyl)glycinamide + L-glutamine + Water -> ADP + 2-(Formamido)-N1-(5-phospho-D-ribosyl)acetamidine + L-glutamate + proton + hydrogenphosphate in the cytoplasm. Phosphoribosylformylglycinamidine Synthase (EC 6.3.5.3), encoded by HMPREF1003_RS10555 and HMPREF1003_RS10595 and unknown gene.
- ATP + 2-(Formamido)-N1-(5-phospho-D-ribosyl)acetamidine -> ADP + 5-amino-1-(5-phospho-D-ribosyl)imidazole + 2 proton + hydrogenphosphate in the cytoplasm. phosphoribosylaminoimidazole synthase (EC 6.3.3.1), encoded by HMPREF1003_RS10635.
- 5-amino-1-(5-phospho-D-ribosyl)imidazole + ATP + Bicarbonate -> 5-amino-1-(5-phospho-D-ribosyl)imidazole-4-carboxylate + ADP + proton + hydrogenphosphate in the cytoplasm. Phosphoribosylaminoimidazole carboxylase (EC 4.1.1.21), encoded by HMPREF1003_RS01995 and HMPREF1003_RS02000.
- 5-amino-1-(5-phospho-D-ribosyl)imidazole-4-carboxylate + L-aspartate + ATP -> (S)-2-[5-Amino-1-(5-phospho-D-ribosyl)imidazole-4-carboxamido]succinate + ADP + proton + hydrogenphosphate in the cytoplasm. phosphoribosylaminoimidazolesuccinocarboxamide synthase (EC 6.3.2.6), encoded by HMPREF1003_RS10550.

Genes: HMPREF1003_RS10530, HMPREF1003_RS01785, HMPREF1003_RS01995, HMPREF1003_RS02000, HMPREF1003_RS01780, HMPREF1003_RS10630, HMPREF1003_RS10525, HMPREF1003_RS10635, HMPREF1003_RS10550, HMPREF1003_RS10555, HMPREF1003_RS10595